AGORA 1.03 Bacteroides stercoris ATCC 43183: Heme synthesis
Organism: Bacteroides stercoris ATCC 43183
4 reactions.

1. glutamate-1-semialdehyde aminotransferase, EC 5.4.3.8
   L-Glutamate 1-semialdehyde <-> 5-Amino-4-oxopentanoate  (cytosol)

2. Porphobilinogen Synthase, EC 4.2.1.24
   2 5-Amino-4-oxopentanoate -> 2 Water + proton + Porphobilinogen  (cytosol)

3. Hydroxymethylbilane Synthase, EC 2.5.1.61, 4.3.1.8
   Water + 4 Porphobilinogen -> Hydroxymethylbilane + 4 Ammonium  (cytosol)

4. Uroporphyrinogen-Iii Synthase, EC 4.2.1.75
   Hydroxymethylbilane -> Water + Uroporphyrinogen III  (cytosol)